Nitrogen metabolism in an organism or community that the file does not name
Subsystem of SRR9275342.asm1 (Gibbons-Lab/2021_microbiome_course_data), a genome-scale metabolic model of an organism or community that the file does not name. It holds 6 reactions and 5 genes.
The model file names no subsystems; reactions are grouped by the subsystem or pathway that their identifiers have in BiGG, VMH, KEGG or MetaCyc, so a group may be only a fragment of its pathway.

reaction | equation | compartment | EC | gene rule | PMID
ALLTN: Allantoinase | Allantoin + H2O => Allantoate + H+ | cytosol | 3.5.2.5 | k141_30_788 or k141_5_60 | -
H2CO3D: Carboxylic acid dissociation | CO2 + H2O <=> Carbonic acid | cytosol | - | k141_30_31 | -
NTRIR3pp: Nitrite Reductase (Ubiquinole-8, periplasm) | 2 H+ [periplasm] + Nitrite [periplasm] + 3 Ubiquinol-8 [cytosol] => 2 H2O [periplasm] + Ammonium [periplasm] + 3 Ubiquinone-8 [cytosol] | several | - | - | -
UGLYCH: Ureidoglycolate hydrolase | H2O + 2 H+ + (-)-Ureidoglycolate => CO2 + Glyoxylate + 2 Ammonium | cytosol | 3.5.1.116, 3.5.3.19 | - | -
GDH1: Glutamate dehydrogenase (NAD) | L-Glutamate + H2O + NAD+ <=> 2-Oxoglutarate + 2 H+ + NADH + Ammonia | cytosol | 1.4.1.2, 1.4.1.3, 1.4.1.4 | k141_30_27 | -
GLMS_syn: L-glutamate ferredoxin oxidoreductase | 2-Oxoglutarate + 2 Reduced ferredoxin + L-Glutamine + 2 H+ => 2 Oxidized ferredoxin + 2 L-Glutamate | cytosol | 1.4.7.1 | k141_30_775 | -